SRR9206507.asm1 (Gibbons-Lab/2021_microbiome_course_data), a genome-scale metabolic model of an organism or community that the file does not name: subsystems with one or two reactions
The model file names no subsystems; reactions are grouped by the subsystem or pathway that their identifiers have in BiGG, VMH, KEGG or MetaCyc, so a group may be only a fragment of its pathway.

1 2 Propanediol Catabolism
1. R Propane 1 2 diol dehydratase
   (R)-Propane-1,2-diol → H2O + Propanal  (cytosol)

Alternate Carbon
1. 1,3-propanediol dehydrogenase
   H+ + L-Lactaldehyde + Nicotinamide adenine dinucleotide phosphate - reduced ⇌ 1,3-Propanediol + Nicotinamide adenine dinucleotide phosphate  (cytosol)
   Genes: k141_53_90

Pantothenate and CoA biosynthesis
1. 2-dehydropantoate formaldehyde-lyase (3-methyl-2-oxobutanoate-forming), EC 2.1.2.11, 4.1.2.12
   2-Dehydropantoate ⇌ 3-Methyl-2-oxobutanoate + Formaldehyde  (cytosol)
   Genes: k141_53_297
2. Pantoate---beta-alanine ligase, EC 6.3.2.1
   Beta-Alanine + ATP + (R)-Pantoate → AMP + H+ + (R)-Pantothenate + Diphosphate  (cytosol)
   Genes: k141_15_17

Ubiquinone and other terpenoid-quinone biosynthesis
1. 2 succinyl 6 hydroxy 2 4 cyclohexadiene 1 carboxylate synthase, EC 2.2.1.9, 2.5.1.64, 4.1.1.71, 4.1.3.-, 4.2.99.20
   2-Oxoglutarate + H+ + Isochorismate ⇌ 2-Succinyl-6-hydroxy-2,4-cyclohexadiene-1-carboxylate + CO2 + Pyruvate  (cytosol)
   Genes: k141_2_38
2. R05611
   All-trans-Heptaprenyl diphosphate + Isopentenyl diphosphate → All-trans-Octaprenyl diphosphate + Diphosphate  (cytosol)
   Genes: k141_64_289

Benzoate degradation
1. 3-oxoadipyl-CoA thiolase, EC 2.3.1.16, 2.3.1.174
   Coenzyme A + 3-Oxoadipyl-CoA → Acetyl-CoA + Succinyl-CoA  (cytosol)
2. 4 carboxymuconolactone decarboxylase, EC 4.1.1.44
   4-Carboxymuconolactone + H+ → 5-Oxo-4,5-dihydrofuran-2-acetate + CO2  (cytosol)
   Genes: k141_27_30

Pentose and glucuronate interconversions
1. Alpha-N-arabinofuranosidase
   Alpha-L-Arabinan (3 subunits) + 2 H2O → 3 L-Arabinose  (extracellular space)
   Genes: k141_13_13
2. Arabinose reductase, EC 1.1.1.2, 1.1.1.21
   L-Arabinose + H+ + Nicotinamide adenine dinucleotide phosphate - reduced → L Arabinitol + Nicotinamide adenine dinucleotide phosphate  (cytosol)
   Genes: k141_55_57

Alternate Carbon, Butanediol Metabolism
1. Acetoin dehydrogenase
   R Acetoin + Coenzyme A + Nicotinamide adenine dinucleotide → Acetaldehyde + Acetyl-CoA + H+ + Nicotinamide adenine dinucleotide - reduced  (cytosol)
   Genes: k141_35_29 and k141_64_202

aminophosphonate metabolism
1. 2 aminoethylphosphonate pyruvate transaminase, EC 2.6.1.37
   2-Aminoethylphosphonate + Pyruvate → Phosphonoacetaldehyde + L-Alanine + H+  (cytosol)
   Genes: k141_31_24
2. Phosphonoacetaldehyde hydrolase, EC 3.11.1.1
   Phosphonoacetaldehyde + H2O → Acetaldehyde + Phosphate  (cytosol)
   Genes: k141_31_23 or k141_31_24 or k141_63_279

Phosphonate and phosphinate metabolism
1. 2 aminoethylphosphonate pyruvate transaminase
   2-Aminoethylphosphonate + Pyruvate ⇌ L-Alanine + Phosphonoacetaldehyde + H+  (cytosol)
   Genes: k141_31_24
2. Phosphonoacetaldehyde hydrolase
   H2O + Phosphonoacetaldehyde → Acetaldehyde + Phosphate  (cytosol)
   Genes: k141_31_23

Coenzymes and prosthetic groups
1. 4 amino 5 hydroxymethyl 2 methylpyrimidine synthetase
   5-amino-1-(5-phospho-D-ribosyl)imidazole + H2O → 4-Amino-5-hydroxymethyl-2-methylpyrimidine + Glycolaldehyde + 0.5 O2 + Phosphate  (cytosol)
   Genes: k141_53_261
2. Biotin synthase, EC 2.8.1.6
   Dethiobiotin + 2 Sulfur → Biotin + Hydrogen sulfide  (cytosol)
   Genes: k141_27_97

Amino acid metabolism: Cysteine and Methionine metabolism
1. O-aceytlhomoserine thiol lyase
   O Acetyl L homoserine + Hydrogen sulfide → Acetate + L-Homocysteine + H+  (cytosol)
   Genes: k141_63_15

Purine metabolism (De novo)
1. Phosphoribosylaminoimidazole carboxylase  ATP dependent
   5-amino-1-(5-phospho-D-ribosyl)imidazole + ATP + CO2 + H2O → 5-amino-1-(5-phospho-D-ribosyl)imidazole-4-carboxylate + ADP + 2 H+ + Phosphate  (cytosol)
   Genes: k141_64_79
2. Phosphoribosylamine---glycine ligase, EC 6.3.4.13
   ATP + Glycine + 5-Phospho-beta-D-ribosylamine ⇌ ADP + N1-(5-Phospho-D-ribosyl)glycinamide + H+ + Phosphate  (cytosol)
   Genes: k141_64_280

IMP Biosynthesis
1. Phosphoribosylaminoimidazole carboxylase, EC 4.1.1.21
   5-amino-1-(5-phospho-D-ribosyl)imidazole + CO2 ⇌ 5-amino-1-(5-phospho-D-ribosyl)imidazole-4-carboxylate + H+  (cytosol)
   Genes: k141_64_79 or (k141_53_319 and k141_64_79)

Glycerolipid metabolism
1. Alcohol dehydrogenase  glycerol  NADP, EC 1.1.1.2, 1.1.1.21, 1.1.1.372, 1.1.1.72
   D-Glyceraldehyde + H+ + Nicotinamide adenine dinucleotide phosphate - reduced ⇌ Glycerol + Nicotinamide adenine dinucleotide phosphate  (cytosol)
   Genes: k141_55_57 or k141_70_162 or k141_74_55

beta-Alanine metabolism
1. Nalpha-(beta-alanyl)-L-histidine hydrolase IR
   L-Carnosine + H2O → Beta-Alanine + L-Histidine  (cytosol)
   Genes: k141_73_118
2. B alanine pyruvate aminotransferase, EC 2.6.1.18
   Beta-Alanine + Pyruvate ⇌ L-Alanine + Malonate semialdehyde  (cytosol)
   Genes: k141_27_97

Urea cycle/amino group metabolism
1. Arginase, EC 3.5.3.1
   L-Arginine + H2O → Ornithine + Urea  (cytosol)
   Genes: k141_58_56

Alanine, aspartate and glutamate metabolism
1. Aspartate 4-decarboxylase, EC 4.1.1.12
   L-Aspartate + H+ → L-Alanine + CO2  (cytosol)
   Genes: k141_53_343

Cell Envelope Biosynthesis, Cellulose Metabolism
1. Beta glucosidase  periplasmic
   Cellobiose + H2O → 2 D-Glucose  (periplasm)
   Genes: k141_74_268

Alternate Carbon and Nitrogen source, Nucleotide Metabolism
1. Beta ureidopropionase
   3-Ureidoisobutyrate + H2O + 2 H+ → L-3-Amino-isobutanoate + CO2 + Ammonium  (cytosol)

ROS Detoxification
1. Catalase, EC 1.11.1.21, 1.11.1.6
   2 Hydrogen peroxide → 2 H2O + O2  (cytosol)
   Genes: k141_31_56
2. Superoxide dismutase, EC 1.15.1.1
   2 H+ + 2 Superoxide anion → Hydrogen peroxide + O2  (cytosol)
   Genes: k141_53_266

Other function
1. Choline dehydrogenase  FAD dependent, EC 1.1.99.1
   Choline + Flavin adenine dinucleotide oxidized → Betaine aldehyde + Flavin adenine dinucleotide reduced  (cytosol)
   Genes: k141_74_55

Alternate Carbon and Nitrogen source, D Amino acids Metabolism
1. D Amino acid dehydrogenase  D met
   Flavin adenine dinucleotide oxidized + H2O + D-Methionine → 2-keto-4-methylthiobutyrate + Flavin adenine dinucleotide reduced + Ammonium  (cytosol)

Pyrimidine Biosynthesis
1. Dihydoorotic acid dehydrogenase, EC 1.3.1.14
   Nicotinamide adenine dinucleotide - reduced + Orotate + H+ → (S)-Dihydroorotate + Nicotinamide adenine dinucleotide  (cytosol)
   Genes: k141_70_6

Alternate Carbon, Ascorbate and Aldarate Metabolism
1. 2 5 diketo D gluconate reductase
   2,5-diketo-D-gluconate + H+ + Nicotinamide adenine dinucleotide phosphate - reduced → 2-Dehydro-D-gluconate + Nicotinamide adenine dinucleotide phosphate  (cytosol)
   Genes: k141_55_57
2. Ketoglutarate semialdehyde dehydrogenase
   2 5 Dioxopentanoate + H2O + Nicotinamide adenine dinucleotide phosphate ⇌ 2-Oxoglutarate + 2 H+ + Nicotinamide adenine dinucleotide phosphate - reduced  (cytosol)

Methionine Salvage
1. Enolase-phosphatase E1, EC 3.1.3.77
   2,3-diketo-5-methylthio-1-phosphopentane + H2O → 1,2-Dihydroxy-5-(methylthio)pent-1-en-3-one + Phosphate  (cytosol)

Energy Metabolism
1. Menaquinone:FAD oxidoreductase
   Flavin adenine dinucleotide reduced + Menaquinone 8 → Flavin adenine dinucleotide oxidized + Menaquinol 8  (cytosol)
   Genes: k141_36_25 or (k141_36_25 and k141_36_26)

Methane metabolism
1. Formate dehydrogenase, EC 1.2.1.2
   Formate + Nicotinamide adenine dinucleotide → CO2 + Nicotinamide adenine dinucleotide - reduced  (cytosol)
   Genes: k141_55_35 or k141_69_279

Phosphate and sulfur
1. FMN dependent monooxygenase  taurine
   Flavin mononucleotide reduced C17H21N4O9P + O2 + Taurine → Aminoacetaldehyde C2H5NO + FMN C17H19N4O9P + H2O + H+ + Sulfite  (cytosol)

Photosynthesis
1. Ferredoxin---NADP+ reductase, EC 1.18.1.2
   2 Reduced ferredoxin + H+ + Nicotinamide adenine dinucleotide phosphate ⇌ 2 Oxidized ferredoxin + Nicotinamide adenine dinucleotide phosphate - reduced  (cytosol)
   Genes: k141_53_71
2. Mehler reaction, EC 1.6.3.2
   H+ + Nicotinamide adenine dinucleotide phosphate - reduced + 0.5 O2 → H2O + Nicotinamide adenine dinucleotide phosphate  (cytosol)
   Genes: k141_12_15

Cholesterol metabolism
1. Farnesyltranstransferase, EC 2.5.1.29
   Farnesyl diphosphate + Isopentenyl diphosphate → Geranylgeranyl diphosphate + Diphosphate  (cytosol)
   Genes: k141_31_124 or k141_64_289 or k141_74_103

Vitamin B12 and protoheme metabolism
1. GDOCBIK
   Adenosyl cobinamide + GTP ⇌ Adenosyl cobinamide phosphate + GDP + H+  (cytosol)
   Genes: k141_31_171

Glucan Metabolism
1. Glucan hydrolysis by beta-1,4- and beta-1,3 glucosidase
   Beta-1,3/1,4-glucan (Barley, n=4, Glc beta1->3,4 Glc) + 3 H2O → 4 D-Glucose  (cytosol)
   Genes: k141_2_55 or k141_74_252
2. Glucan hydrolysis by beta-1,4- and beta-1,3 glucosidase
   Beta-1,3/1,4-glucan (Barley, n=6, Glc beta1->3,4 Glc) + 5 H2O → 6 D-Glucose  (cytosol)
   Genes: k141_2_55 or k141_74_252

Putative Transporters
1. 4-aminobutyrate/glutamate antiport
   4-Aminobutanoate [cytosol] + L-Glutamate [extracellular space] ⇌ 4-Aminobutanoate [extracellular space] + L-Glutamate [cytosol]

Photorespiration/Glyoxylate Degredation
1. Gylcine dehydrogenase (deamidating)
   Glyoxylate + H+ + Nicotinamide adenine dinucleotide - reduced + Ammonium → Glycine + H2O + Nicotinamide adenine dinucleotide  (cytosol)
   Genes: k141_3_20

Calvin cycle/Pentose phosphate pathway
1. Glyoxalase I; Ni-dependent, EC 4.4.1.5
   (R)-S-Lactoylglutathione ⇌ Reduced glutathione + Methylglyoxal  (cytosol)
   Genes: k141_73_156

Glutathione metabolism
1. Glutathione peroxidase, EC 1.11.1.9
   2 Reduced glutathione + Hydrogen peroxide → Oxidized glutathione + 2 H2O  (extracellular space)
   Genes: k141_12_154
2. Glutathione peridoxase, EC 1.11.1.9
   2 Reduced glutathione + Hydrogen peroxide → Oxidized glutathione + 2 H2O  (cytosol)
   Genes: k141_12_154 or k141_1_257

Hydrogen production
1. Bidirectional [NiFe] Hydrogenase, EC 1.12.1.3, 1.12.1.5
   H+ + Nicotinamide adenine dinucleotide phosphate - reduced ⇌ Hydrogen + Nicotinamide adenine dinucleotide phosphate  (cytosol)
   Genes: k141_55_33 and k141_55_35

Nitrite metabolism
1. Hydroxylamine reductase, EC 1.7.1.10, 1.7.99.1
   2 H+ + Hydroxylamine + Nicotinamide adenine dinucleotide - reduced ⇌ H2O + Nicotinamide adenine dinucleotide + Ammonium  (cytosol)
   Genes: k141_53_286
2. NTRARz
   Nitrate + Reduced thioredoxin → H2O + Nitrite + Oxidized thioredoxin  (cytosol)
   Genes: k141_1_257

Teichoic acid biosynthesis
1. Trans-hexaprenyltranstransferase, EC 2.5.1.-
   All trans Hexaprenyl diphosphate + Isopentenyl diphosphate → All-trans-Heptaprenyl diphosphate + Diphosphate  (cytosol)
   Genes: k141_64_289

Tyrosine metabolism
1. 2-hydroxyhepta-2,4-diene-1,7-dioate isomerase
   2-Hydroxyhepta-2-4-dienedioate ⇌ 2-Oxohept-3-ene-1,7-dioate  (cytosol)
   Genes: k141_12_260
2. 2-oxo-hept-3-ene-1,7-dioate hydratase, EC 4.2.1.-
   2-Oxohept-3-ene-1,7-dioate + H2O → 2,4-Dihydroxyhept-2-enedioate  (cytosol)

Sulfite metabolism
1. 3-Mercaptopyruvate:Cyanide Sulfurtransferase
   Mercaptopyruvate + Sulfite → Pyruvate + Thiosulfate  (cytosol)

Citrate cycle (TCA cycle)
1. Isocitrate dehydrogenase (NAD), EC 1.1.1.286, 1.1.1.41
   Isocitrate + Nicotinamide adenine dinucleotide ⇌ 2-Oxoglutarate + CO2 + Nicotinamide adenine dinucleotide - reduced  (cytosol)
   Genes: k141_31_136

Fatty acid elongation
1. B-ketoacyl synthetase (palmitate, n-C16:0), EC 2.3.1.41, 2.3.1.85
   Acetyl-CoA + 20 H+ + 7 Malonyl CoA + 14 Nicotinamide adenine dinucleotide phosphate - reduced → 7 CO2 + 8 Coenzyme A + 6 H2O + Hexadecanoate (n-C16:0) + 14 Nicotinamide adenine dinucleotide phosphate  (cytosol)
   Genes: (k141_12_308 and k141_59_10) or (k141_59_10 and k141_70_149 and k141_74_41) or (k141_12_308 and k141_30_68 and k141_59_10 and k141_70_149 and k141_74_41)

Channel-type facilitator
1. Potassium transport out via proton antiport
   H+ [extracellular space] + Potassium [cytosol] → H+ [cytosol] + Potassium [extracellular space]
   Genes: k141_12_89
2. Cation Diffusion Facilitator (Cdf) Tcdb:2.A.4.2.3
   Zinc [extracellular space] → Zinc [cytosol]
   Genes: k141_19_62 or k141_2_20 or k141_59_78

L-alpha-aminoadipic acid (L-AAA) biosynthesis
1. R00457
   2-Oxoglutarate + L-Lysine ⇌ L 2 Aminoadipate 6 semialdehyde + L-Glutamate  (cytosol)

Laminarine Metabolism
1. Laminaribiase
   H2O + Laminaribiose → 2 D-Glucose  (cytosol)
   Genes: k141_2_55 or k141_74_252

Membrane Metabolism
1. MCBTS3
   ATP + (R)-3-Hydroxybutanoate + 2 L-Lysine + 2 Nicotinamide adenine dinucleotide phosphate + 3.5 O2 + Octanoyl-CoA (n-C8:0CoA) + Salicylate + L-Serine → ADP + Carboxymycobactin T (R=8 carbon, final carbon is carboxyl group) + CO2 + Coenzyme A + 5 H2O + 2 H+ + 2 Nicotinamide adenine dinucleotide phosphate - reduced + Phosphate  (cytosol)
   Genes: k141_70_149

Cofactor and Prosthetic Group Biosynthesis, Terpenoid backbone biosynthesis
1. 2-C-methyl-D-erythritol 4-phosphate cytidylyltransferase
   2-C-methyl-D-erythritol 4-phosphate + CTP + H+ → 4-(cytidine 5'-diphospho)-2-C-methyl-D-erythritol + Diphosphate  (cytosol)
   Genes: k141_12_223

Cell Wall/Membrane/Envelope Metabolism
1. Myo-inositol 1-phosphatase
   H2O + 1D-myo-Inositol 1-phosphate → Myo-Inositol + Phosphate  (cytosol)
   Genes: k141_1_301
2. UDP-N-acetylglucosamine 1-carboxyvinyltransferase
   Phosphoenolpyruvate + UDP-N-acetyl-D-glucosamine → Phosphate + UDP-N-acetyl-3-O-(1-carboxyvinyl)-D-glucosamine  (cytosol)
   Genes: k141_31_16

Cofactor biosynthesis: Folate biosynthesis
1. 5, 10 methylenetetrahydrofolate reductase NADPH, EC 1.5.1.20
   2 H+ + 5,10-Methylenetetrahydrofolate + Nicotinamide adenine dinucleotide phosphate - reduced → 5-Methyltetrahydrofolate + Nicotinamide adenine dinucleotide phosphate  (cytosol)
   Genes: k141_11_5 or k141_39_6

Respiratory chain
1. NDH 1
   3 H+ [cytosol] + Menaquinone 6 [cytosol] + Nicotinamide adenine dinucleotide phosphate - reduced [cytosol] → 2 H+ [extracellular space] + Menaquinol 6 [cytosol] + Nicotinamide adenine dinucleotide phosphate [cytosol]
   Genes: k141_12_83 and k141_12_85 and k141_12_89 and k141_12_90 and k141_12_91 and k141_55_34

Other
1. Ammomnium proton dissociation
   H+ + Ammonia ⇌ Ammonium  (cytosol)
   Genes: none (spontaneous)

Biomass and maintenance functions
1. Nucleoside-triphosphatase (ATP), EC 3.6.1.15, 3.6.1.3, 3.6.1.5, 3.6.1.8, 3.6.3.1, 3.6.3.10, 3.6.3.11, 3.6.3.12, 3.6.3.14, 3.6.3.15, 3.6.3.16, 3.6.3.17, 3.6.3.18, 3.6.3.19, 3.6.3.2, 3.6.3.20, 3.6.3.21, 3.6.3.22, 3.6.3.23, 3.6.3.24, 3.6.3.25, 3.6.3.26, 3.6.3.27, 3.6.3.28, 3.6.3.29, 3.6.3.3, 3.6.3.30, 3.6.3.31, 3.6.3.32, 3.6.3.33, 3.6.3.34, 3.6.3.35, 3.6.3.36, 3.6.3.37, 3.6.3.38, 3.6.3.39, 3.6.3.4, 3.6.3.40, 3.6.3.41, 3.6.3.42, 3.6.3.43, 3.6.3.44, 3.6.3.46, 3.6.3.47, 3.6.3.48, 3.6.3.49, 3.6.3.5, 3.6.3.50, 3.6.3.51, 3.6.3.52, 3.6.3.53, 3.6.3.54, 3.6.3.6, 3.6.3.7, 3.6.3.8, 3.6.3.9, 3.6.4.1, 3.6.4.10, 3.6.4.11, 3.6.4.12, 3.6.4.13, 3.6.4.2, 3.6.4.3, 3.6.4.4, 3.6.4.5, 3.6.4.6, 3.6.4.7, 3.6.4.8, 3.6.4.9
   ATP + H2O → ADP + H+ + Phosphate  (cytosol)
   Genes: k141_29_71 or k141_63_87
2. ATP maintenance requirement, EC 3.6.1.15, 3.6.1.3, 3.6.1.5
   ATP + H2O → ADP + H+ + Phosphate  (cytosol)

Aromatic Acid Breakdown
1. OPET decarboxylase
   5-Carboxy-2-oxohept-3-enedioate + H+ → 2-Hydroxyhepta-2-4-dienedioate + CO2  (cytosol)
   Genes: k141_12_260

Gluconeogenesis
1. Pyruvate dehydrogenase (lipoamide), EC 1.2.4.1
   H+ + Lipoamide + Pyruvate → S-Acetyldihydrolipoamide + CO2  (cytosol)
   Genes: k141_35_30
2. Pyruvate dehydrogenase (dihydrolipoamide) reversible, EC 2.3.1.12, 2.3.1.168
   S-Acetyldihydrolipoamide + Coenzyme A ⇌ Acetyl-CoA + Dihydrolipoamide  (cytosol)
   Genes: k141_35_30

Vitamin B6 metabolism
1. Pyridoxamine-pyruvic transaminase
   Pyridoxamine + Pyruvate ⇌ L-Alanine + Pyridoxal  (cytosol)
2. Pyridoxine oxidase, EC 1.1.3.12, 1.4.3.5
   O2 + Pyridoxine → Hydrogen peroxide + Pyridoxal  (cytosol)
   Genes: k141_73_159

Phenylalanine metabolism
1. Phenethylamine oxidase, EC 1.4.3.21, 1.4.3.22, 1.4.3.4, 1.4.3.6
   H2O + O2 + Phenethylamine → Hydrogen peroxide + Ammonium + Phenylacetaldehyde  (cytosol)

Inorganic polyphosphates metabolism
1. Polyphosphate utilization  GDP dependent
   47 GDP + Polyphosphate 50 → 47 GTP + Inorganic triphosphate  (cytosol)
   Genes: k141_53_97
2. Polyphosphate kinase  PolyP synthesis
   47 ATP + Inorganic triphosphate ⇌ 47 ADP + Polyphosphate 50  (cytosol)
   Genes: k141_53_97

CoA Biosynthesis
1. 4'-Phosphopantothenate:L-cysteine ligase, EC 6.3.2.5
   D-4'-Phosphopantothenate + ATP + L-Cysteine → N-((R)-4-Phosphopantothenoyl)-L-cysteine + AMP + H+ + Diphosphate  (cytosol)
   Genes: k141_27_6

Translation
1. Pseudouridylate synthase
   Alpha-D-Ribose 5-phosphate + Uracil → H2O + Pseudouridine 5 phosphate  (cytosol)
   Genes: k141_53_253 or k141_74_119

Pyridoxine Metabolism
1. Pyridoxal oxidase, EC 1.4.3.5
   2 Hydrogen peroxide + Pyridoxamine → 2 H2O + Ammonium + 0.5 O2 + Pyridoxal  (cytosol)
   Genes: k141_73_159

Raffinose Metabolism
1. Raffinose hydrolyzing enzyme, EC 3.2.1.26
   H2O + Raffinose → D-Fructose + Melibiose  (cytosol)
   Genes: k141_36_77

Glycogen and sucrose metabolism
1. Sucrose phosphate synthase, EC 2.4.1.14
   D-Fructose 6-phosphate + UDPglucose → H+ + Sucrose 6-phosphate + UDP  (cytosol)
   Genes: k141_69_297

FUM transport
1. Succinate:fumarate antiporter
   Fumarate [extracellular space] + Succinate [cytosol] ⇌ Fumarate [cytosol] + Succinate [extracellular space]
   Genes: k141_1_379

Thiamin Biosynthesis
1. THZSN
   L-Cysteine + 1-deoxy-D-xylulose + L-Tyrosine → 4-Hydroxy-benzyl alcohol + 4-Methyl-5-(2-hydroxyethyl)-thiazole + CO2 + H2O + 2 H+ + Ammonium + Pyruvate  (cytosol)
   Genes: k141_53_259

Tryptophan metabolism
1. Tryptophan transaminase, EC 2.6.1.27
   2-Oxoglutarate + L-Tryptophan ⇌ L-Glutamate + Indolepyruvate  (cytosol)
   Genes: k141_12_211 or k141_51_6 or k141_63_23 or k141_74_109

Aminosugar metabolism
1. UDP-N-acetyl-D-glucosamine 2-epimerase (Hydrolysis), EC 3.2.1.183, 5.1.3.14, 5.1.3.7
   H2O + UDP-N-acetyl-D-glucosamine ⇌ N-Acetyl-D-mannosamine + H+ + UDP  (cytosol)
   Genes: k141_53_195 or k141_69_130 or k141_69_329
2. UDP-N-acetylglucosamine 4-epimerase, EC 5.1.3.2, 5.1.3.7
   UDP-N-acetyl-D-glucosamine ⇌ UDP-N-acetyl-D-galactosamine  (cytosol)
   Genes: k141_53_213 or k141_53_230 or k141_69_130

Amino sugar and nucleotide sugar metabolism
1. UAGHD
   H+ + Nicotinamide adenine dinucleotide - reduced + UDP-N-acetyl-3-O-(1-carboxyvinyl)-D-glucosamine → Nicotinamide adenine dinucleotide + UDP-N-acetylmuramate  (cytosol)
   Genes: k141_53_197